One subsystem of PaL2_transposed_filled_constrained (YahyaFarooqi/AntiGEM), a genome-scale metabolic model of Bacillus subtilis subsp. subtilis str. 168: 7 reactions and 6 genes.
The model file names no subsystems; reactions are grouped by the subsystem or pathway that their identifiers have in BiGG, VMH, KEGG or MetaCyc, so a group may be only a fragment of its pathway.

1. Cytosine 5 methyltransferase, EC 2.1.1.37
   5-Methylcytosine + S-Adenosyl-L-homocysteine + H+ → S-Adenosyl-L-methionine + Cytosine  (cytosol)
   Genes: mtbP
   MetaNetX MNXR97062

2. Homoserine O-succinyltransferase, EC 2.3.1.46
   L-Homoserine + Succinyl-CoA → CoA + O-Succinyl-L-homoserine  (cytosol)
   Genes: metAA
   Rhea 22010, 22011; KEGG R01777; MetaNetX MNXR100741

3. O succinylhomoserine lyase  H2S, EC 2.5.1.48, 2.5.1.-
   Hydrogen sulfide + O-Succinyl-L-homoserine → L-Homocysteine + Succinate  (cytosol)
   Genes: metI
   Rhea 27826, 27827; KEGG R01288; MetaNetX MNXR104382

4. Cystathionine beta synthase, EC 4.2.1.22
   L-Homocysteine + L-Serine → L-Cystathionine + H2O  (cytosol)
   Genes: mccA
   Rhea 10113, 10115; KEGG R01290; MetaNetX MNXR97019

5. Cystathionine g lyase, EC 4.4.1.1
   L-Cystathionine + H2O → 2-Oxobutanoate + L-Cysteine + Ammonium  (cytosol)
   Genes: mccB
   Rhea 14008, 14006; KEGG R01001; MetaNetX MNXR97012

6. Methionine synthase, EC 2.1.1.13
   5-Methyltetrahydrofolate + L-Homocysteine → H+ + L-Methionine + 5,6,7,8-Tetrahydrofolate  (cytosol)
   Genes: metE
   Rhea 11173, 11175; KEGG R00946; MetaNetX MNXR101481

7. O succinylhomoserine lyase  elimination   reversible, EC 4.2.99.9, 2.5.1.48
   H2O + O-Succinyl-L-homoserine → 2-Oxobutanoate + H+ + Ammonium + Succinate  (cytosol)
   Genes: metI
   KEGG R00999; MetaNetX MNXR104384

Subsystem: Methionine Metabolism